Cardiolipin Biosynthesis CL(22:5(4Z,7Z,10Z,13Z,16Z)/22:5(4Z,7Z,10Z,13Z,16Z)/22:6(4Z,7Z,10Z,13Z,16Z,19Z)/18:1(9Z)) (SMP0080187, PW081203)

Organism: Bos taurus
Category: Metabolic

Description:
Cardiolipin (CL) is an important component of the inner mitochondrial membrane where it constitutes about 20% of the total lipid composition. It is essential for the optimal function of numerous enzymes that are involved in mitochondrial energy metabolism. (Wikipedia) Cardiolipin biosynthesis occurs mainly in the mitochondria, but there also exists an alternative synthesis route for CDP-diacylglycerol that takes place in the endoplasmic reticulum. This second route may supplement this pathway. All membrane-localized enzymes are coloured dark green in the image. First, dihydroxyacetone phosphate (or glycerone phosphate) from glycolysis is used by the cytosolic enzyme glycerol-3-phosphate dehydrogenase [NAD(+)] to synthesize sn-glycerol 3-phosphate. Second, the mitochondrial outer membrane enzyme glycerol-3-phosphate acyltransferase esterifies an acyl-group to the sn-1 position of sn-glycerol 3-phosphate to form 1-acyl-sn-glycerol 3-phosphate (lysophosphatidic acid or LPA). Third, the enzyme 1-acyl-sn-glycerol-3-phosphate acyltransferase converts LPA into phosphatidic acid (PA or 1,2-diacyl-sn-glycerol 3-phosphate) by esterifying an acyl-group to the sn-2 position of the glycerol backbone. PA is then transferred to the inner mitochondrial membrane to continue cardiolipin synthesis. Fourth, magnesium-dependent phosphatidate cytidylyltransferase catalyzes the conversion of PA into CDP-diacylglycerol. Fifth, CDP-diacylglycerol--glycerol-3-phosphate 3-phosphatidyltransferase synthesizes phosphatidylglycerophosphate (PGP). Sixth, phosphatidylglycerophosphatase and protein-tyrosine phosphatase dephosphorylates PGP to form phosphatidylglycerol (PG). Last, cardiolipin synthase catalyzes the synthesis of cardiolipin by transferring a phosphatidyl group from a second CDP-diacylglycerol to PG. It requires a divalent metal cation cofactor.

Reactions:
1. NADH + Dihydroxyacetone phosphate + Hydrogen Ion => NAD + Glycerol 3-phosphate; catalyst: Glycerol-3-phosphate dehydrogenase [NAD(+)], cytoplasmic (GPD1)
2. Osbondoyl-CoA + Glycerol 3-phosphate => Coenzyme A + LPA(22:5(4Z,7Z,10Z,13Z,16Z)/0:0); catalyst: Dihydroxyacetone phosphate acyltransferase (GNPAT)
3. Osbondoyl-CoA + LPA(22:5(4Z,7Z,10Z,13Z,16Z)/0:0) => Coenzyme A + PA(22:5(4Z,7Z,10Z,13Z,16Z)/22:5(4Z,7Z,10Z,13Z,16Z)); catalyst: 1-acyl-sn-glycerol-3-phosphate acyltransferase delta (AGPAT4)
4. Transport: PA(22:5(4Z,7Z,10Z,13Z,16Z)/22:5(4Z,7Z,10Z,13Z,16Z)) [Mitochondrial Outer Membrane] => PA(22:5(4Z,7Z,10Z,13Z,16Z)/22:5(4Z,7Z,10Z,13Z,16Z)) [Mitochondrial Inner Membrane]
5. Cytidine triphosphate + PA(22:5(4Z,7Z,10Z,13Z,16Z)/22:5(4Z,7Z,10Z,13Z,16Z)) => CDP-DG(22:5(4Z,7Z,10Z,13Z,16Z)/22:5(4Z,7Z,10Z,13Z,16Z)) + Pyrophosphate; catalyst: Phosphatidate cytidylyltransferase 2 (CDS2); EC 2.7.7.41
6. CDP-DG(22:5(4Z,7Z,10Z,13Z,16Z)/22:5(4Z,7Z,10Z,13Z,16Z)) + Glycerol 3-phosphate => Cytidine monophosphate + PGP(22:5(4Z,7Z,10Z,13Z,16Z)/22:5(4Z,7Z,10Z,13Z,16Z)); catalyst: CDP-diacylglycerol--glycerol-3-phosphate 3-phosphatidyltransferase, mitochondrial (PGS1); EC 2.7.8.5
7. Water + PGP(22:5(4Z,7Z,10Z,13Z,16Z)/22:5(4Z,7Z,10Z,13Z,16Z)) => Phosphate + PG(22:5(4Z,7Z,10Z,13Z,16Z)/22:5(4Z,7Z,10Z,13Z,16Z)); catalyst: Protein tyrosine phosphatase, mitochondrial 1 (PTPMT1)
8. CDP-DG(22:6(4Z,7Z,10Z,13Z,16Z,19Z)/18:1(9Z)) + PG(22:5(4Z,7Z,10Z,13Z,16Z)/22:5(4Z,7Z,10Z,13Z,16Z)) => Cytidine monophosphate + CL(22:5(4Z,7Z,10Z,13Z,16Z)/22:5(4Z,7Z,10Z,13Z,16Z)/22:6(4Z,7Z,10Z,13Z,16Z,19Z)/18:1(9Z)); catalyst: CRLS1 protein (CRLS1)

Linked pathways:
Glycolysis via Dihydroxyacetone phosphate

Proteins:
Glycerol-3-phosphate dehydrogenase [NAD(+)], cytoplasmic (GPD1, Q5EA88); Phosphatidate cytidylyltransferase 2 (CDS2, A0JNC1); Dihydroxyacetone phosphate acyltransferase (GNPAT, A4IF87); CDP-diacylglycerol--glycerol-3-phosphate 3-phosphatidyltransferase, mitochondrial (PGS1, Q2KJ28); CRLS1 protein (CRLS1, A5PJS7); Protein tyrosine phosphatase, mitochondrial 1 (PTPMT1, Q2NKZ7); 1-acyl-sn-glycerol-3-phosphate acyltransferase delta (AGPAT4, Q5E9R2)

Metabolites:
CDP-DG(22:5(4Z,7Z,10Z,13Z,16Z)/22:5(4Z,7Z,10Z,13Z,16Z)); CDP-DG(22:6(4Z,7Z,10Z,13Z,16Z,19Z)/18:1(9Z)); CL(22:5(4Z,7Z,10Z,13Z,16Z)/22:5(4Z,7Z,10Z,13Z,16Z)/22:6(4Z,7Z,10Z,13Z,16Z,19Z)/18:1(9Z)); Coenzyme A; Cytidine monophosphate; Cytidine triphosphate; Dihydroxyacetone phosphate; Glycerol 3-phosphate; Hydrogen Ion; LPA(22:5(4Z,7Z,10Z,13Z,16Z)/0:0); NAD; NADH; Osbondoyl-CoA; PA(22:5(4Z,7Z,10Z,13Z,16Z)/22:5(4Z,7Z,10Z,13Z,16Z)); PG(22:5(4Z,7Z,10Z,13Z,16Z)/22:5(4Z,7Z,10Z,13Z,16Z)); PGP(22:5(4Z,7Z,10Z,13Z,16Z)/22:5(4Z,7Z,10Z,13Z,16Z)); Phosphate; Pyrophosphate; Water